Generated by homology with MetaCyc database (JunGeng/Microbiota-D3), a genome-scale metabolic model of Bacteroides uniformis ATCC 8492: subsystems with one or two reactions (part 5 of 5)

xylitol degradation
1. D-xylulokinase;xylulose kinase;D-xyulokinase;D-xylulose kinase, EC 2.7.1.17
   ATP + D-xylulose -> ADP + H+ + D-xylulose 5-phosphate  (system)
   Genes: QWU49_RS14940 [WP_005825540.1]

xanthine and xanthosine salvage
1. xanthosine phosphorylase;purine nucleoside phosphorylase, EC 2.4.2.1
   phosphate + xanthosine -> alpha-D-ribose-1-phosphate + xanthine  (system)
   Genes: QWU49_RS09735 [WP_005835556.1]
   Evidence: PMID 11337031, 12180982

UDP-alpha-D-glucuronate biosynthesis (from UDP-glucose)
1. UDP-glucose 6-dehydrogenase;UDP-glucose dehydrogenase, EC 1.1.1.22
   UDP-alpha-D-glucose + 2 NAD+ + H2O -> 2 NADH + 3 H+ + UDP-alpha-D-glucuronate  (system)
   Genes: QWU49_RS15135 [WP_005825480.1] or QWU49_RS11955 [WP_005828007.1] or QWU49_RS16825 [WP_005831349.1]

teichuronic acid biosynthesis (B. subtilis 168)
1. UDP-glucose 6-dehydrogenase;UDP-glucose dehydrogenase, EC 1.1.1.22
   UDP-alpha-D-glucose + 2 NAD+ + H2O -> 2 NADH + 3 H+ + UDP-alpha-D-glucuronate  (system)
   Genes: QWU49_RS15135 [WP_005825480.1] or QWU49_RS11955 [WP_005828007.1] or QWU49_RS16825 [WP_005831349.1]
2. UDP-N-acetylglucosamine C4-epimerase;UDP-N-acetylgalactosamine 4-epimerase;UDP-N-acetylglucosamine 4-epimerase;UDP-N-acetylglucosamine 4'-epimerase;UDP-N-acetyl-glucosamine 4-epimerase, EC 5.1.3.7
   UDP-N-acetyl-alpha-D-glucosamine <-> UDP-N-acetyl-alpha-D-galactosamine  (system)
   Genes: galE [WP_005829134.1]

UDP-N-acetyl-alpha-D-mannosaminouronate biosynthesis
1. UDP-N-acetylglucosamine 2-epimerase;UDP-N-acetyl glucosamine 2-epimerase, EC 5.1.3.14
   UDP-N-acetyl-alpha-D-glucosamine <-> UDP-N-acetyl-alpha-D-mannosamine  (system)
   Genes: wecB [WP_007219053.1] or WP_085931080.1
2. UDP-N-acetyl-D-mannosamine dehydrogenase, EC 1.1.1.336
   2 NAD+ + UDP-N-acetyl-alpha-D-mannosamine + H2O -> 2 NADH + 3 H+ + UDP-N-acetyl-alpha-D-mannosaminuronate  (system)
   Genes: wecC [WP_005636852.1] or QWU49_RS12490 [WP_005828223.1]

enterobacterial common antigen biosynthesis
1. UDP-N-acetyl-D-mannosaminuronic acid transferase, EC 2.4.1.180
   N-acetyl-alpha-D-glucosaminyldiphospho-ditrans,octacis-undecaprenol + UDP-N-acetyl-alpha-D-mannosaminuronate -> N-acetyl-beta-D-mannosaminuronyl-(1rarr4)-N-acetyl-alpha-D-glucosaminyl-diphospho-ditrans,octacis-undecaprenol + H+ + UDP  (system)
   Genes: QWU49_RS09455 [WP_005656920.1]

UDP-alpha-D-galactose biosynthesis
1. UDP-glucose 4-epimerase;UDP-galactose 4-epimerase;UDP-D-glucose/UDP-D-galactose 4-epimerase;UDP-glucose-4-epimerase, EC 5.1.3.2
   UDP-alpha-D-glucose <-> UDP-alpha-D-galactose  (system)
   Genes: galE [WP_005829134.1]

colanic acid building blocks biosynthesis
1. UDP-glucose 4-epimerase;UDP-galactose 4-epimerase;UDP-D-glucose/UDP-D-galactose 4-epimerase;UDP-glucose-4-epimerase, EC 5.1.3.2
   UDP-alpha-D-glucose <-> UDP-alpha-D-galactose  (system)
   Genes: galE [WP_005829134.1]

mycolyl-arabinogalactan-peptidoglycan complex biosynthesis
1. UDP-glucose 4-epimerase;UDP-galactose 4-epimerase;UDP-D-glucose/UDP-D-galactose 4-epimerase;UDP-glucose-4-epimerase, EC 5.1.3.2
   UDP-alpha-D-glucose <-> UDP-alpha-D-galactose  (system)
   Genes: galE [WP_005829134.1]

superpathway of UDP-glucose-derived O-antigen building blocks biosynthesis
1. UDP-glucose 4-epimerase;UDP-galactose 4-epimerase;UDP-D-glucose/UDP-D-galactose 4-epimerase;UDP-glucose-4-epimerase, EC 5.1.3.2
   UDP-alpha-D-glucose <-> UDP-alpha-D-galactose  (system)
   Genes: galE [WP_005829134.1]

poly(3-O-beta-D-glucopyranosyl-N-acetylgalactosamine 1-phosphate) wall teichoic acid biosynthesis
1. UDP-N-acetylglucosamine 2-epimerase;UDP-N-acetyl glucosamine 2-epimerase, EC 5.1.3.14
   UDP-N-acetyl-alpha-D-glucosamine <-> UDP-N-acetyl-alpha-D-mannosamine  (system)
   Genes: wecB [WP_007219053.1] or WP_085931080.1
2. N-acetylglucosaminyldiphosphoundecaprenol N-acetyl-beta-D-mannosaminyltransferase;UDP-N-acetylmannosamine transferase, EC 2.4.1.187
   N-acetyl-alpha-D-glucosaminyldiphospho-ditrans,octacis-undecaprenol + UDP-N-acetyl-alpha-D-mannosamine -> ManNAc-GlcNAc-PP-undecaprenol + H+ + UDP  (system)
   Genes: QWU49_RS11865 [WP_005827970.1]

poly(glycerol phosphate) wall teichoic acid biosynthesis
1. UDP-N-acetylglucosamine 2-epimerase;UDP-N-acetyl glucosamine 2-epimerase, EC 5.1.3.14
   UDP-N-acetyl-alpha-D-glucosamine <-> UDP-N-acetyl-alpha-D-mannosamine  (system)
   Genes: wecB [WP_007219053.1] or WP_085931080.1
2. N-acetylglucosaminyldiphosphoundecaprenol N-acetyl-beta-D-mannosaminyltransferase;UDP-N-acetylmannosamine transferase, EC 2.4.1.187
   N-acetyl-alpha-D-glucosaminyldiphospho-ditrans,octacis-undecaprenol + UDP-N-acetyl-alpha-D-mannosamine -> ManNAc-GlcNAc-PP-undecaprenol + H+ + UDP  (system)
   Genes: QWU49_RS11865 [WP_005827970.1]

UDP-N-acetyl-D-galactosamine biosynthesis I
1. UDP-N-acetylglucosamine C4-epimerase;UDP-N-acetylgalactosamine 4-epimerase;UDP-N-acetylglucosamine 4-epimerase;UDP-N-acetylglucosamine 4'-epimerase;UDP-N-acetyl-glucosamine 4-epimerase, EC 5.1.3.7
   UDP-N-acetyl-alpha-D-glucosamine <-> UDP-N-acetyl-alpha-D-galactosamine  (system)
   Genes: galE [WP_005829134.1]

UDP-alpha-D-xylose biosynthesis
1. UDP-glucuronate decarboxylase;UDP-D-xylose synthase;UDP-xylose synthase, EC 4.1.1.35
   H+ + UDP-alpha-D-glucuronate -> CO2 + UDP-alpha-D-xylose  (system)
   Genes: QWU49_RS13230 [WP_005825375.1]

propane degradation I
1. isopropanol dehydrogenase;propan-2-ol dehydrogenase
   propan-2-ol + NAD+ <-> acetone + NADH + H+  (system)
   Genes: QWU49_RS17980 [WP_005831853.1]

propane degradation II
1. isopropanol dehydrogenase;propan-2-ol dehydrogenase
   propan-2-ol + NAD+ <-> acetone + NADH + H+  (system)
   Genes: QWU49_RS17980 [WP_005831853.1]

NAD biosynthesis from 2-amino-3-carboxymuconate semialdehyde
1. quinolinate phosphoribosyl transferase (decarboxylating);quinolinate phosphoribosyltransferase (decarboxylating);nicotinate-nucleotide pyrophosphorylase, EC 2.4.2.19
   2 H+ + 5-phospho-alpha-D-ribose 1-diphosphate + quinolinate -> CO2 + beta-nicotinate D-ribonucleotide + diphosphate  (system)
   Genes: nadC [WP_005831220.1]
2. glutamine-dependent NAD(+) synthetase;glutamine-dependent NAD synthase;NAD synthetase (glutamine dependent);NAD+ synthetase, glutamine dependent, EC 6.3.5.1
   ATP + nicotinate adenine dinucleotide + L-glutamine + H2O -> AMP + L-glutamate + NAD+ + diphosphate + H+  (system)
   Genes: QWU49_RS11400 [WP_005826617.1]

rutin degradation
1. quercetin 2,3-dioxygenase, EC 1.13.11.24
   quercetin + oxygen -> 2-protocatechuoylphloroglucinolcarboxylate + carbon monoxide  (system)
   Genes: QWU49_RS17205 [WP_005831524.1]

pyruvate fermentation to ethanol I
1. pyruvate formate-lyase;pyruvate formate lyase, EC 2.3.1.54
   acetyl-CoA + formate <-> CoA + pyruvate  (system)
   Genes: pflB [WP_005831658.1]

sucrose degradation V (sucrose alpha-glucosidase)
1. triose phosphate isomerase;D-glyceraldehyde-3-phosphate aldose-ketose-isomerase;triosephosphate isomerase;triose-phosphate isomerase, EC 5.3.1.1
   D-glyceraldehyde 3-phosphate <-> glycerone phosphate  (system)
   Genes: tpiA [WP_005829974.1]

Methanobacterium thermoautotrophicum biosynthetic metabolism
1. pyruvate carboxylase, EC 6.4.1.1
   ATP + hydrogencarbonate + pyruvate -> ADP + oxaloacetate + H+ + phosphate  (system)
   Genes: QWU49_RS10145 [WP_005826327.1] or accC [WP_005829359.1]

L-arginine degradation VI (arginase 2 pathway)
1. pyrroline-5-carboxylate reductase;PCA reductase, EC 1.5.1.2
   (S)-1-pyrroline-5-carboxylate + NADH-P-OR-NOP + 2 H+ -> NAD(P)+ + L-proline  (system)
   Genes: proC [WP_005825128.1]

L-ornithine degradation II (Stickland reaction)
1. pyrroline-5-carboxylate reductase;PCA reductase, EC 1.5.1.2
   (S)-1-pyrroline-5-carboxylate + NADH-P-OR-NOP + 2 H+ -> NAD(P)+ + L-proline  (system)
   Genes: proC [WP_005825128.1]

L-proline biosynthesis II (from arginine)
1. pyrroline-5-carboxylate reductase;PCA reductase, EC 1.5.1.2
   (S)-1-pyrroline-5-carboxylate + NADH-P-OR-NOP + 2 H+ -> NAD(P)+ + L-proline  (system)
   Genes: proC [WP_005825128.1]

trehalose biosynthesis I
1. trehalose-6-phosphate synthase;UDP-glucose:D-glucose-6-phosphate 1-alpha-D-glucosyltransferase, EC 2.4.1.15
   UDP-alpha-D-glucose + D-glucose-6-phosphate -> H+ + alpha,alpha-trehalose 6-phosphate + UDP  (system)
   Genes: QWU49_RS15070 [WP_005825504.1]
2. trehalose-6-phosphate phosphatase, EC 3.1.3.12
   alpha,alpha-trehalose 6-phosphate + H2O -> phosphate + alpha,alpha-trehalose  (system)
   Genes: QWU49_RS15070 [WP_005825504.1]

trehalose biosynthesis II
1. trehalose-6-phosphate phosphatase, EC 3.1.3.12
   alpha,alpha-trehalose 6-phosphate + H2O -> phosphate + alpha,alpha-trehalose  (system)
   Genes: QWU49_RS15070 [WP_005825504.1]

trehalose biosynthesis III
1. trehalose-6-phosphate phosphatase, EC 3.1.3.12
   alpha,alpha-trehalose 6-phosphate + H2O -> phosphate + alpha,alpha-trehalose  (system)
   Genes: QWU49_RS15070 [WP_005825504.1]

4-amino-2-methyl-5-diphosphomethylpyrimidine biosynthesis
1. phosphomethylpyrimidine synthase, EC 4.1.99.17
   5-amino-1-(5-phospho-beta-D-ribosyl)imidazole + S-Adenosyl-L-methionine -> 4-amino-2-methyl-5-(phosphooxymethyl)pyrimidine + carbon monoxide + 5'-deoxyadenosine + formate + L-methionine + 3 H+  (system)
   Genes: thiC [WP_005825547.1]
2. 4-amino-2-methyl-5-phosphomethylpyrimidine kinase;HMP-P kinase;4-amino-2-methyl-5-hydroxymethylpyrimidine phosphate kinase;hydroxymethylpyrimidine phosphate (HMP-P) kinase, EC 2.7.4.7
   4-amino-2-methyl-5-(phosphooxymethyl)pyrimidine + ATP -> ADP + 4-amino-2-methyl-5-(diphosphooxymethyl)pyrimidine  (system)
   Genes: thiD [WP_005825553.1]

4-amino-2-methyl-5-diphosphomethylpyrimidine biosynthesis (yeast)
1. 4-amino-2-methyl-5-phosphomethylpyrimidine kinase;HMP-P kinase;4-amino-2-methyl-5-hydroxymethylpyrimidine phosphate kinase;hydroxymethylpyrimidine phosphate (HMP-P) kinase, EC 2.7.4.7
   4-amino-2-methyl-5-(phosphooxymethyl)pyrimidine + ATP -> ADP + 4-amino-2-methyl-5-(diphosphooxymethyl)pyrimidine  (system)
   Genes: thiD [WP_005825553.1]
2. pyridoxine 5'-phosphate oxidase II;pyridoxine-5'-phosphate oxidase, EC 1.4.3.5
   oxygen + pyridoxine 5'-phosphate -> hydrogen peroxide + pyridoxal 5'-phosphate  (system)
   Genes: pdxH [WP_005828057.1]

hydroxymethylpyrimidine salvage
1. HMP kinase;4-amino-2-methyl-5-hydroxymethylpyrimidine kinase;hydroxymethylpyrimidine (HMP) kinase, EC 2.7.1.49
   ATP + 4-amino-2-methyl-5-pyrimidinemethanol -> ADP + 4-amino-2-methyl-5-(phosphooxymethyl)pyrimidine + H+  (system)
   Genes: thiD [WP_005825553.1]
2. 4-amino-2-methyl-5-phosphomethylpyrimidine kinase;HMP-P kinase;4-amino-2-methyl-5-hydroxymethylpyrimidine phosphate kinase;hydroxymethylpyrimidine phosphate (HMP-P) kinase, EC 2.7.4.7
   4-amino-2-methyl-5-(phosphooxymethyl)pyrimidine + ATP -> ADP + 4-amino-2-methyl-5-(diphosphooxymethyl)pyrimidine  (system)
   Genes: thiD [WP_005825553.1]

L-cysteine biosynthesis IX (Trichomonas vaginalis)
1. phosphoserine transaminase;phosphoserine aminotransferase;3-phosphoserine aminotransferase, EC 2.6.1.52
   2-oxoglutarate + 3-phospho-L-serine <-> 3-phosphooxypyruvate + L-glutamate  (system)
   Genes: serC [WP_005828105.1]
2. D-3-phosphoglycerate dehydrogenase, EC 1.1.1.95
   3-phospho-D-glycerate + NAD+ <-> 3-phosphooxypyruvate + NADH + H+  (system)
   Genes: QWU49_RS12260 [WP_005828107.1]

PRPP biosynthesis
1. ribose-phosphate pyrophosphokinase;ribose-phosphate diphosphokinase, EC 2.7.6.1
   ATP + ribose-5-phosphate <-> AMP + H+ + 5-phospho-alpha-D-ribose 1-diphosphate  (system)
   Genes: WP_008663578.1

L-threonine biosynthesis
1. threonine synthase, EC 4.2.3.1
   O-phospho-L-homoserine + H2O -> phosphate + L-threonine  (system)
   Genes: thrC [WP_005828500.1]

allopregnanolone biosynthesis
1. 5alpha-progesterone reductase;progesterone 5alpha-reductase, EC 1.3.1.22
   NADPH + progesterone + H+ -> 5-alpha-pregnane-3,20-dione + NADP+  (system)
   Genes: QWU49_RS18895 [WP_005827144.1]

cardenolide biosynthesis
1. 5alpha-progesterone reductase;progesterone 5alpha-reductase, EC 1.3.1.22
   NADPH + progesterone + H+ -> 5-alpha-pregnane-3,20-dione + NADP+  (system)
   Genes: QWU49_RS18895 [WP_005827144.1]

thiamine diphosphate biosynthesis IV (eukaryotes)
1. TMP diphosphorylase;thiamine-phosphate diphosphorylase;thiamine monophosphate pyrophosphorylase;thiamine phosphate synthase, EC 2.5.1.3
   4-amino-2-methyl-5-(diphosphooxymethyl)pyrimidine + H+ + 4-methyl-5-(2-phosphooxyethyl)thiazole -> diphosphate + thiamine phosphate  (system)
   Genes: QWU49_RS14915 [WP_009038436.1]

thiamine salvage II
1. TMP diphosphorylase;thiamine-phosphate diphosphorylase;thiamine monophosphate pyrophosphorylase;thiamine phosphate synthase, EC 2.5.1.3
   4-amino-2-methyl-5-(diphosphooxymethyl)pyrimidine + H+ + 4-methyl-5-(2-phosphooxyethyl)thiazole -> diphosphate + thiamine phosphate  (system)
   Genes: QWU49_RS14915 [WP_009038436.1]
2. thiamine-monophosphate kinase;thiamine monophosphate kinase, EC 2.7.4.16
   ATP + thiamine phosphate -> ADP + thiamine diphosphate  (system)
   Genes: thiL [WP_005828671.1]

thiamine diphosphate biosynthesis I (E. coli)
1. thiamine-monophosphate kinase;thiamine monophosphate kinase, EC 2.7.4.16
   ATP + thiamine phosphate -> ADP + thiamine diphosphate  (system)
   Genes: thiL [WP_005828671.1]

thiamine salvage I
1. thiamine-monophosphate kinase;thiamine monophosphate kinase, EC 2.7.4.16
   ATP + thiamine phosphate -> ADP + thiamine diphosphate  (system)
   Genes: thiL [WP_005828671.1]

p-HBAD biosynthesis
1. O-methyl-4-O-[alpha-L-rhamnopyranosyl-(1rarr3)-2-O-methyl-alpha-L-rhamnopyranosyl]-hydroxybenzoate fucosyltransferase
   GDP-beta-L-fucose + O-methyl-4-O-[alpha-L-rhamnopyranosyl-(1rarr3)-2-O-methyl-alpha-L-rhamnopyranosyl]-hydroxybenzoate -> O-methyl-4-O-[alpha-L-fucopyranosyl-(1rarr3)-alpha-L-rhamnopyranosyl-(1rarr3)-2-O-methyl-alpha-L-rhamnopyranosyl]-hydroxybenzoate + GDP + H+  (system)
   Genes: QWU49_RS04005 [WP_005830836.1]

pyridoxal 5'-phosphate salvage I
1. pyridoxine 5'-phosphate oxidase II;pyridoxine-5'-phosphate oxidase, EC 1.4.3.5
   oxygen + pyridoxine 5'-phosphate -> hydrogen peroxide + pyridoxal 5'-phosphate  (system)
   Genes: pdxH [WP_005828057.1]
2. pyridoxamine 5'-phosphate oxidase;pyridoxine-5'-phosphate oxidase;pyridoxiamine 5'- phosphate oxidase, EC 1.4.3.5
   oxygen + pyridoxamine 5'-phosphate + H2O -> ammonium + hydrogen peroxide + pyridoxal 5'-phosphate  (system)
   Genes: pdxH [WP_005828057.1]

pyridoxal 5'-phosphate salvage II (plants)
1. pyridoxine 5'-phosphate oxidase II;pyridoxine-5'-phosphate oxidase, EC 1.4.3.5
   oxygen + pyridoxine 5'-phosphate -> hydrogen peroxide + pyridoxal 5'-phosphate  (system)
   Genes: pdxH [WP_005828057.1]
2. pyridoxamine 5'-phosphate oxidase;pyridoxine-5'-phosphate oxidase;pyridoxiamine 5'- phosphate oxidase, EC 1.4.3.5
   oxygen + pyridoxamine 5'-phosphate + H2O -> ammonium + hydrogen peroxide + pyridoxal 5'-phosphate  (system)
   Genes: pdxH [WP_005828057.1]

dimycocerosyl triglycosyl phenolphthiocerol biosynthesis
1. [alpha-L-rhamnopyranosyl-(1rarr3)-2-O-methyl-alpha-L-rhamnopyranosyl] dimycocerosyl phenol-phthiocerol fucosyltransferase
   GDP-beta-L-fucose + CPD-18681 -> CPD-18682 + GDP + H+  (system)
   Genes: QWU49_RS04005 [WP_005830836.1]

D-galactosamine and N-acetyl-D-galactosamine degradation
1. 6-phosphotagatose kinase;D-tagatose-6-phosphate kinase, EC 2.7.1.144
   ATP + D-tagatofuranose 6-phosphate -> ADP + H+ + D-tagatofuranose 1,6-bisphosphate  (system)
   Genes: QWU49_RS05570 [WP_005833813.1]
2. tagatose-1,6-bisphosphate aldolase;D-tagatose-1,6-bisphosphate aldolase;D-tagatose-1,6-diphosphate aldolase, EC 4.1.2.40
   D-tagatofuranose 1,6-bisphosphate -> glycerone phosphate + D-glyceraldehyde 3-phosphate  (system)
   Genes: QWU49_RS11020 [WP_005826798.1]

N-acetyl-D-galactosamine degradation
1. 6-phosphotagatose kinase;D-tagatose-6-phosphate kinase, EC 2.7.1.144
   ATP + D-tagatofuranose 6-phosphate -> ADP + H+ + D-tagatofuranose 1,6-bisphosphate  (system)
   Genes: QWU49_RS05570 [WP_005833813.1]
2. tagatose-1,6-bisphosphate aldolase;D-tagatose-1,6-bisphosphate aldolase;D-tagatose-1,6-diphosphate aldolase, EC 4.1.2.40
   D-tagatofuranose 1,6-bisphosphate -> glycerone phosphate + D-glyceraldehyde 3-phosphate  (system)
   Genes: QWU49_RS11020 [WP_005826798.1]

galactitol degradation
1. 6-phosphotagatose kinase;D-tagatose-6-phosphate kinase, EC 2.7.1.144
   ATP + D-tagatofuranose 6-phosphate -> ADP + H+ + D-tagatofuranose 1,6-bisphosphate  (system)
   Genes: QWU49_RS05570 [WP_005833813.1]
2. tagatose-1,6-bisphosphate aldolase;D-tagatose-1,6-bisphosphate aldolase;D-tagatose-1,6-diphosphate aldolase, EC 4.1.2.40
   D-tagatofuranose 1,6-bisphosphate -> glycerone phosphate + D-glyceraldehyde 3-phosphate  (system)
   Genes: QWU49_RS11020 [WP_005826798.1]

lactose and galactose degradation I
1. 6-phosphotagatose kinase;D-tagatose-6-phosphate kinase, EC 2.7.1.144
   ATP + D-tagatofuranose 6-phosphate -> ADP + H+ + D-tagatofuranose 1,6-bisphosphate  (system)
   Genes: QWU49_RS05570 [WP_005833813.1]
2. tagatose-1,6-bisphosphate aldolase;D-tagatose-1,6-bisphosphate aldolase;D-tagatose-1,6-diphosphate aldolase, EC 4.1.2.40
   D-tagatofuranose 1,6-bisphosphate -> glycerone phosphate + D-glyceraldehyde 3-phosphate  (system)
   Genes: QWU49_RS11020 [WP_005826798.1]

ethylene biosynthesis III (microbes)
1. superoxide dismutase, EC 1.15.1.1
   2 H+ + 2 superoxide -> hydrogen peroxide + oxygen  (system)
   Genes: QWU49_RS12785 [WP_005828364.1]

reactive oxygen species degradation
1. superoxide dismutase, EC 1.15.1.1
   2 H+ + 2 superoxide -> hydrogen peroxide + oxygen  (system)
   Genes: QWU49_RS12785 [WP_005828364.1]

superoxide radicals degradation
1. superoxide dismutase, EC 1.15.1.1
   2 H+ + 2 superoxide -> hydrogen peroxide + oxygen  (system)
   Genes: QWU49_RS12785 [WP_005828364.1]

UDP-alpha-D-glucose biosynthesis I
1. phosphoglucomutase;alpha-phosphoglucomutase, EC 5.4.2.2
   alpha-D-glucopyranose 1-phosphate <-> D-glucose-6-phosphate  (system)
   Genes: QWU49_RS16445 [WP_005831188.1]

chitin biosynthesis
1. phosphoglucomutase;alpha-phosphoglucomutase, EC 5.4.2.2
   alpha-D-glucopyranose 1-phosphate <-> D-glucose-6-phosphate  (system)
   Genes: QWU49_RS16445 [WP_005831188.1]
2. phosphohexose isomerase;phosphoglucose isomerase;glucose-6-phosphate isomerase;Glucose-6-phosphate isomerase;glucose 6-phosphate isomerase, EC 5.3.1.9
   D-glucose-6-phosphate <-> beta-D-fructofuranose 6-phosphate  (system)
   Genes: QWU49_RS19025 [WP_005827213.1] or QWU49_RS08850 [WP_009037083.1]

glycogen biosynthesis I (from ADP-D-Glucose)
1. phosphoglucomutase;alpha-phosphoglucomutase, EC 5.4.2.2
   alpha-D-glucopyranose 1-phosphate <-> D-glucose-6-phosphate  (system)
   Genes: QWU49_RS16445 [WP_005831188.1]

glycogen degradation II
1. phosphoglucomutase;alpha-phosphoglucomutase, EC 5.4.2.2
   alpha-D-glucopyranose 1-phosphate <-> D-glucose-6-phosphate  (system)
   Genes: QWU49_RS16445 [WP_005831188.1]

starch biosynthesis
1. phosphoglucomutase;alpha-phosphoglucomutase, EC 5.4.2.2
   alpha-D-glucopyranose 1-phosphate <-> D-glucose-6-phosphate  (system)
   Genes: QWU49_RS16445 [WP_005831188.1]
2. phosphohexose isomerase;phosphoglucose isomerase;glucose-6-phosphate isomerase;Glucose-6-phosphate isomerase;glucose 6-phosphate isomerase, EC 5.3.1.9
   D-glucose-6-phosphate <-> beta-D-fructofuranose 6-phosphate  (system)
   Genes: QWU49_RS19025 [WP_005827213.1] or QWU49_RS08850 [WP_009037083.1]

starch degradation III
1. phosphoglucomutase;alpha-phosphoglucomutase, EC 5.4.2.2
   alpha-D-glucopyranose 1-phosphate <-> D-glucose-6-phosphate  (system)
   Genes: QWU49_RS16445 [WP_005831188.1]

starch degradation V
1. phosphoglucomutase;alpha-phosphoglucomutase, EC 5.4.2.2
   alpha-D-glucopyranose 1-phosphate <-> D-glucose-6-phosphate  (system)
   Genes: QWU49_RS16445 [WP_005831188.1]

streptomycin biosynthesis
1. phosphoglucomutase;alpha-phosphoglucomutase, EC 5.4.2.2
   alpha-D-glucopyranose 1-phosphate <-> D-glucose-6-phosphate  (system)
   Genes: QWU49_RS16445 [WP_005831188.1]

sucrose degradation II (sucrose synthase)
1. phosphoglucomutase;alpha-phosphoglucomutase, EC 5.4.2.2
   alpha-D-glucopyranose 1-phosphate <-> D-glucose-6-phosphate  (system)
   Genes: QWU49_RS16445 [WP_005831188.1]
2. phosphohexose isomerase;phosphoglucose isomerase;glucose-6-phosphate isomerase;Glucose-6-phosphate isomerase;glucose 6-phosphate isomerase, EC 5.3.1.9
   D-glucose-6-phosphate <-> beta-D-fructofuranose 6-phosphate  (system)
   Genes: QWU49_RS19025 [WP_005827213.1] or QWU49_RS08850 [WP_009037083.1]

sucrose degradation IV (sucrose phosphorylase)
1. phosphoglucomutase;alpha-phosphoglucomutase, EC 5.4.2.2
   alpha-D-glucopyranose 1-phosphate <-> D-glucose-6-phosphate  (system)
   Genes: QWU49_RS16445 [WP_005831188.1]
2. phosphohexose isomerase;phosphoglucose isomerase;glucose-6-phosphate isomerase;Glucose-6-phosphate isomerase;glucose 6-phosphate isomerase, EC 5.3.1.9
   D-glucose-6-phosphate <-> beta-D-fructofuranose 6-phosphate  (system)
   Genes: QWU49_RS19025 [WP_005827213.1] or QWU49_RS08850 [WP_009037083.1]

assimilatory sulfate reduction II
1. sulfate adenylyltransferase;ATP sulfurylase, EC 2.7.7.4
   ATP + H+ + sulfate <-> adenosine 5'-phosphosulfate + diphosphate  (system)
   Genes: cysN [WP_005826555.1] or cysD [WP_005826557.1]

assimilatory sulfate reduction III
1. sulfate adenylyltransferase;ATP sulfurylase, EC 2.7.7.4
   ATP + H+ + sulfate <-> adenosine 5'-phosphosulfate + diphosphate  (system)
   Genes: cysN [WP_005826555.1] or cysD [WP_005826557.1]

dissimilatory sulfate reduction I (to hydrogen sufide))
1. sulfate adenylyltransferase;ATP sulfurylase, EC 2.7.7.4
   ATP + H+ + sulfate <-> adenosine 5'-phosphosulfate + diphosphate  (system)
   Genes: cysN [WP_005826555.1] or cysD [WP_005826557.1]

dissimilatory sulfate reduction II (to thiosulfate)
1. sulfate adenylyltransferase;ATP sulfurylase, EC 2.7.7.4
   ATP + H+ + sulfate <-> adenosine 5'-phosphosulfate + diphosphate  (system)
   Genes: cysN [WP_005826555.1] or cysD [WP_005826557.1]

sulfite oxidation III
1. sulfate adenylyltransferase;ATP sulfurylase, EC 2.7.7.4
   ATP + H+ + sulfate <-> adenosine 5'-phosphosulfate + diphosphate  (system)
   Genes: cysN [WP_005826555.1] or cysD [WP_005826557.1]

2-aminoethylphosphonate biosynthesis
1. phosphoenolpyruvate phosphomutase;phosphoenolpyruvate mutase, EC 5.4.2.9
   phosphoenolpyruvate + H+ <-> 3-phosphonopyruvate  (system)
   Genes: aepX [WP_005829461.1]

FR-900098 and FR-33289 antibiotics biosynthesis
1. phosphoenolpyruvate phosphomutase;phosphoenolpyruvate mutase, EC 5.4.2.9
   phosphoenolpyruvate + H+ <-> 3-phosphonopyruvate  (system)
   Genes: aepX [WP_005829461.1]

phosalacine biosynthesis
1. phosphoenolpyruvate phosphomutase;phosphoenolpyruvate mutase, EC 5.4.2.9
   phosphoenolpyruvate + H+ <-> 3-phosphonopyruvate  (system)
   Genes: aepX [WP_005829461.1]

phosphinothricin tripeptide biosynthesis
1. phosphoenolpyruvate phosphomutase;phosphoenolpyruvate mutase, EC 5.4.2.9
   phosphoenolpyruvate + H+ <-> 3-phosphonopyruvate  (system)
   Genes: aepX [WP_005829461.1]

rhizocticin A and B biosynthesis
1. phosphoenolpyruvate phosphomutase;phosphoenolpyruvate mutase, EC 5.4.2.9
   phosphoenolpyruvate + H+ <-> 3-phosphonopyruvate  (system)
   Genes: aepX [WP_005829461.1]

peptidoglycan biosynthesis I (meso-diaminopimelate containing)
1. phospho-N-acetylmuramoyl-pentapeptide-transferase, EC 2.7.8.13
   UDP-N-acetyl-alpha-D-muramoyl-L-alanyl-gamma-D-glutamyl-meso-2,6-diaminopimeloyl-D-alanyl-D-alanine + di-trans,octa-cis-undecaprenyl phosphate -> undecaprenyldiphospho-N-acetylmuramoyl-L-alanyl-gamma-D-glutamyl-meso-2,6-diaminopimeloyl-D-alanyl-D-alanine + UMP  (system)
   Genes: mraY [WP_005830392.1]
2. N-acetylglucosaminyl transferase, EC 2.4.1.227
   undecaprenyldiphospho-N-acetylmuramoyl-L-alanyl-gamma-D-glutamyl-meso-2,6-diaminopimeloyl-D-alanyl-D-alanine + UDP-N-acetyl-alpha-D-glucosamine <-> ditrans,octacis-undecaprenyldiphospho-[(N-acetyl-beta-D-glucosaminyl)-(1,4)-]-N-acetyl-alpha-D-muramoyl-L-alanyl-gamma-D-glutamyl-meso-2,6-diaminopimeloyl-D-alanyl-D-alanine + H+ + UDP  (system)
   Genes: murG [WP_008662690.1]

sulfoacetaldehyde degradation I
1. phosphate acetyltransferase;phosphotransacetylase, EC 2.3.1.8
   acetyl-CoA + phosphate <-> acetyl phosphate + CoA  (system)
   Genes: pta [WP_005824889.1]

sulfolactate degradation II
1. phosphate acetyltransferase;phosphotransacetylase, EC 2.3.1.8
   acetyl-CoA + phosphate <-> acetyl phosphate + CoA  (system)
   Genes: pta [WP_005824889.1]

1,5-anhydrofructose degradation
1. phosphohexose isomerase;phosphoglucose isomerase;glucose-6-phosphate isomerase;Glucose-6-phosphate isomerase;glucose 6-phosphate isomerase, EC 5.3.1.9
   D-glucose-6-phosphate <-> beta-D-fructofuranose 6-phosphate  (system)
   Genes: QWU49_RS19025 [WP_005827213.1] or QWU49_RS08850 [WP_009037083.1]

D-sorbitol biosynthesis I
1. phosphohexose isomerase;phosphoglucose isomerase;glucose-6-phosphate isomerase;Glucose-6-phosphate isomerase;glucose 6-phosphate isomerase, EC 5.3.1.9
   D-glucose-6-phosphate <-> beta-D-fructofuranose 6-phosphate  (system)
   Genes: QWU49_RS19025 [WP_005827213.1] or QWU49_RS08850 [WP_009037083.1]

sucrose biosynthesis III
1. phosphohexose isomerase;phosphoglucose isomerase;glucose-6-phosphate isomerase;Glucose-6-phosphate isomerase;glucose 6-phosphate isomerase, EC 5.3.1.9
   D-glucose-6-phosphate <-> beta-D-fructofuranose 6-phosphate  (system)
   Genes: QWU49_RS19025 [WP_005827213.1] or QWU49_RS08850 [WP_009037083.1]

coenzyme A biosynthesis II (eukaryotic)
1. phosphopantothenoylcysteine decarboxylase;4'-phosphopantothenoylcysteine decarboxylase, EC 4.1.1.36
   H+ + (R)-4'-phosphopantothenoyl-L-cysteine -> CO2 + 4'-phosphopantetheine  (system)
   Genes: coaBC [WP_005831384.1]
2. 4'-phosphopantetheine adenylyltransferase;pantetheine-phosphate adenylyltransferase;4'-phosphopantotheine adenylyltransferase, EC 2.7.7.3
   ATP + 4'-phosphopantetheine + H+ -> 3'-dephospho-CoA + diphosphate  (system)
   Genes: coaD [WP_005830918.1]

D-cycloserine biosynthesis
1. serine acetyltransferase;serine O-acetyltransferase, EC 2.3.1.30
   acetyl-CoA + L-serine -> O-acetyl-L-serine + CoA  (system)
   Genes: epsC [WP_005830965.1]

L-cysteine biosynthesis VII (from S-sulfo-L-cysteine)
1. serine acetyltransferase;serine O-acetyltransferase, EC 2.3.1.30
   acetyl-CoA + L-serine -> O-acetyl-L-serine + CoA  (system)
   Genes: epsC [WP_005830965.1]

seleno-amino acid biosynthesis (plants)
1. serine acetyltransferase;serine O-acetyltransferase, EC 2.3.1.30
   acetyl-CoA + L-serine -> O-acetyl-L-serine + CoA  (system)
   Genes: epsC [WP_005830965.1]

2'-deoxymugineic acid phytosiderophore biosynthesis
1. methionine adenosyltransferase;S-adenosylmethionine synthetase;S-adenosylmethionine synthase, EC 2.5.1.6
   ATP + L-methionine + H2O -> diphosphate + phosphate + S-Adenosyl-L-methionine  (system)
   Genes: metK [WP_005825299.1]

L-methionine degradation I (to L-homocysteine)
1. methionine adenosyltransferase;S-adenosylmethionine synthetase;S-adenosylmethionine synthase, EC 2.5.1.6
   ATP + L-methionine + H2O -> diphosphate + phosphate + S-Adenosyl-L-methionine  (system)
   Genes: metK [WP_005825299.1]

S-adenosyl-L-methionine biosynthesis
1. methionine adenosyltransferase;S-adenosylmethionine synthetase;S-adenosylmethionine synthase, EC 2.5.1.6
   ATP + L-methionine + H2O -> diphosphate + phosphate + S-Adenosyl-L-methionine  (system)
   Genes: metK [WP_005825299.1]

S-adenosyl-L-methionine cycle II
1. methionine adenosyltransferase;S-adenosylmethionine synthetase;S-adenosylmethionine synthase, EC 2.5.1.6
   ATP + L-methionine + H2O -> diphosphate + phosphate + S-Adenosyl-L-methionine  (system)
   Genes: metK [WP_005825299.1]

ethylene biosynthesis I (plants)
1. methionine adenosyltransferase;S-adenosylmethionine synthetase;S-adenosylmethionine synthase, EC 2.5.1.6
   ATP + L-methionine + H2O -> diphosphate + phosphate + S-Adenosyl-L-methionine  (system)
   Genes: metK [WP_005825299.1]

omega-sulfo-II-dihydromenaquinone-9 biosynthesis
1. omega-hydroxy-beta-dihydromenaquinone-9  sulfotransferase
   omega-hydroxy-beta-dihydromenaquinone-9 + 3'-phosphoadenylyl-sulfate -> adenosine 3',5'-bisphosphate + omega-sulfo-beta-dihydromenaquinone-9 + H+  (system)
   Genes: QWU49_RS11565 [WP_005826550.1]
   Evidence: PMID 18928249

NAD salvage pathway II (PNC IV cycle)
1. NMN amidohydrolase, EC 3.5.1.42
   beta-nicotinamide D-ribonucleotide + H2O -> ammonium + beta-nicotinate D-ribonucleotide  (system)
   Genes: QWU49_RS15475 [WP_005827733.1]
2. glutamine-dependent NAD(+) synthetase;glutamine-dependent NAD synthase;NAD synthetase (glutamine dependent);NAD+ synthetase, glutamine dependent, EC 6.3.5.1
   ATP + nicotinate adenine dinucleotide + L-glutamine + H2O -> AMP + L-glutamate + NAD+ + diphosphate + H+  (system)
   Genes: QWU49_RS11400 [WP_005826617.1]

NAD salvage pathway I (PNC VI cycle)
1. nicotinate phosphoribosyltransferase;nicotinate phosphoribosyl transferase, EC 6.3.4.21
   ATP + nicotinate + 5-phospho-alpha-D-ribose 1-diphosphate + H2O -> ADP + beta-nicotinate D-ribonucleotide + diphosphate + phosphate  (system)
   Genes: pncB [WP_005829296.1]
2. glutamine-dependent NAD(+) synthetase;glutamine-dependent NAD synthase;NAD synthetase (glutamine dependent);NAD+ synthetase, glutamine dependent, EC 6.3.5.1
   ATP + nicotinate adenine dinucleotide + L-glutamine + H2O -> AMP + L-glutamate + NAD+ + diphosphate + H+  (system)
   Genes: QWU49_RS11400 [WP_005826617.1]

NAD salvage pathway V (PNC V cycle)
1. nicotinate phosphoribosyltransferase;nicotinate phosphoribosyl transferase, EC 6.3.4.21
   ATP + nicotinate + 5-phospho-alpha-D-ribose 1-diphosphate + H2O -> ADP + beta-nicotinate D-ribonucleotide + diphosphate + phosphate  (system)
   Genes: pncB [WP_005829296.1]
2. glutamine-dependent NAD(+) synthetase;glutamine-dependent NAD synthase;NAD synthetase (glutamine dependent);NAD+ synthetase, glutamine dependent, EC 6.3.5.1
   ATP + nicotinate adenine dinucleotide + L-glutamine + H2O -> AMP + L-glutamate + NAD+ + diphosphate + H+  (system)
   Genes: QWU49_RS11400 [WP_005826617.1]

aliphatic glucosinolate biosynthesis, side chain elongation cycle
1. 2-oxo-6-methylthiohexanoate aminotransferase
   Amino-Acids-20 + 6-(methylsulfanyl)-2-oxohexanoate <-> 2-Oxo-carboxylates + L-dihomomethionine  (system)
   Genes: QWU49_RS01345 [WP_005829743.1]

NAD phosphorylation and dephosphorylation
1. NAD kinase;NAD(+) kinase, EC 2.7.1.23
   ATP + NAD+ -> ADP + NADP+ + H+  (system)
   Genes: QWU49_RS00835 [WP_005829945.1]

NAD phosphorylation and transhydrogenation
1. NAD kinase;NAD(+) kinase, EC 2.7.1.23
   ATP + NAD+ -> ADP + NADP+ + H+  (system)
   Genes: QWU49_RS00835 [WP_005829945.1]

N-acetylglucosamine degradation II
1. N-acetylglucosamine kinase;N-acetyl-D-glucosamine kinase, EC 2.7.1.59
   ATP + N-Acetyl-D-glucosamine -> ADP + N-Acetyl-D-glucosamine 6-phosphate + H+  (system)
   Genes: QWU49_RS02180 [WP_005825067.1]

1D-myo-inositol hexakisphosphate biosynthesis III (Spirodela polyrrhiza)
1. inositol-3-phosphate synthase;inositol-1-phosphate synthase;1L-inositol 1-phosphate synthase;myo-inositol-3-monophosphate synthase, EC 5.5.1.4
   D-glucose-6-phosphate -> 1D-myo-inositol 3-monophosphate  (system)
   Genes: QWU49_RS11090 [WP_034525517.1]

1D-myo-inositol hexakisphosphate biosynthesis IV (Dictyostelium)
1. inositol-3-phosphate synthase;inositol-1-phosphate synthase;1L-inositol 1-phosphate synthase;myo-inositol-3-monophosphate synthase, EC 5.5.1.4
   D-glucose-6-phosphate -> 1D-myo-inositol 3-monophosphate  (system)
   Genes: QWU49_RS11090 [WP_034525517.1]

di-myo-inositol phosphate biosynthesis
1. inositol-3-phosphate synthase;inositol-1-phosphate synthase;1L-inositol 1-phosphate synthase;myo-inositol-3-monophosphate synthase, EC 5.5.1.4
   D-glucose-6-phosphate -> 1D-myo-inositol 3-monophosphate  (system)
   Genes: QWU49_RS11090 [WP_034525517.1]

mycothiol biosynthesis
1. inositol-3-phosphate synthase;inositol-1-phosphate synthase;1L-inositol 1-phosphate synthase;myo-inositol-3-monophosphate synthase, EC 5.5.1.4
   D-glucose-6-phosphate -> 1D-myo-inositol 3-monophosphate  (system)
   Genes: QWU49_RS11090 [WP_034525517.1]

myo-inositol biosynthesis
1. inositol-3-phosphate synthase;inositol-1-phosphate synthase;1L-inositol 1-phosphate synthase;myo-inositol-3-monophosphate synthase, EC 5.5.1.4
   D-glucose-6-phosphate -> 1D-myo-inositol 3-monophosphate  (system)
   Genes: QWU49_RS11090 [WP_034525517.1]

phosphatidylinositol biosynthesis I (bacteria)
1. inositol-3-phosphate synthase;inositol-1-phosphate synthase;1L-inositol 1-phosphate synthase;myo-inositol-3-monophosphate synthase, EC 5.5.1.4
   D-glucose-6-phosphate -> 1D-myo-inositol 3-monophosphate  (system)
   Genes: QWU49_RS11090 [WP_034525517.1]

S-methyl-5'-thioadenosine degradation I
1. 5'-methylthioadenosine nucleosidase;MTA nucleosidase, EC 3.2.2.16
   S-methyl-5'-thioadenosine + H2O -> adenine + 5-(methylsulfanyl)-alpha-D-ribose  (system)
   Genes: QWU49_RS03815 [WP_005830756.1]

S-methyl-5'-thioadenosine degradation IV
1. 5'-methylthioadenosine nucleosidase;MTA nucleosidase, EC 3.2.2.16
   S-methyl-5'-thioadenosine + H2O -> adenine + 5-(methylsulfanyl)-alpha-D-ribose  (system)
   Genes: QWU49_RS03815 [WP_005830756.1]

heparan sulfate degradation
1. 4-deoxy-beta-L-erythro-hex-4-enopyranuronosyl-(1,4)-D-N-sulfoglucosamine hydrolase, EC 3.2.1.56
   4-deoxy-beta-L-erythro-hex-4-enopyranuronosyl-(1,4)-D-N-sulfoglucosamine + H2O -> 4-deoxy-L-threo-hex-4-enopyranuronate + N-sulfo-D-glucosamine  (system)
   Genes: QWU49_RS05535 [WP_005826007.1]
   Evidence: PMID 4730325

ulvan degradation
1. oligo-ulvan beta-glucuronyl hydrolase
   4-deoxy-L-threo-hex-4-enopyranosiduronate-alpha-L-rhamnopyranose 3-sulfate + H2O -> 4-deoxy-L-threo-hex-4-enopyranuronate + Rha3S  (system)
   Genes: WP_005829783.1 or QWU49_RS00500 [WP_005830120.1]
   Evidence: PMID 24407291

heparin degradation
1. 4-deoxy-beta-L-erythro-hex-4-enopyranuronosyl-(1,4)-D-N-sulfoglucosamine 6-O-sulfate hydrolase, EC 3.2.1.56
   4-deoxy-beta-L-erythro-hex-4-enopyranuronosyl-(1,4)-D-N-sulfoglucosamine 6-O-sulfate + H2O -> 4-deoxy-L-threo-hex-4-enopyranuronate + N,6-O-disulfo-D-glucosamine  (system)
   Genes: QWU49_RS05535 [WP_005826007.1]
   Evidence: PMID 4730325

maltose degradation
1. maltose phosphorylase, EC 2.4.1.8
   Maltose + phosphate <-> beta-D-glucopyranose 1-phosphate + D-Glucose  (system)
   Genes: QWU49_RS10170 [WP_005826334.1]

androgen biosynthesis
1. testosterone 5alpha-reductase, EC 1.3.1.22
   NADPH + H+ + testosterone -> 17-beta-hydroxy-5-alpha-androstan-3-one + NADP+  (system)
   Genes: QWU49_RS18895 [WP_005827144.1]